One subsystem of AGORA2 Campylobacter coli Z163, a genome-scale metabolic model of Campylobacter coli Z163, version 2.01: 8 reactions and 9 genes.

reaction | equation | compartment | EC | gene rule | PMID
Sedoheptulose 1,7-bisphosphate D-glyceraldehyde-3-phosphate-lyase | Sedoheptulose 1,7-bisphosphate <=> Dihydroxyacetone phosphate + D-Erythrose 4-phosphate | cytosol | 4.1.2.13 | CCO100_RS03810 | -
Transaldolase | Glyceraldehyde 3-phosphate + Sedoheptulose 7-phosphate <=> D-Erythrose 4-phosphate + D-Fructose 6-phosphate | cytosol | 2.2.1.2 | 887314.3.144_41.peg | -
Transketolase | D-Erythrose 4-phosphate + D-xylulose 5-phosphate(2-) <=> D-Fructose 6-phosphate + Glyceraldehyde 3-phosphate | cytosol | 2.2.1.1 | 887314.3.534_42.peg | -
D-xylulose-5-phosphate:thiamin diphosphate glycolaldehydetransferase | proton + Thiamine diphosphate + D-xylulose 5-phosphate(2-) <=> alpha,beta-Dihydroxyethyl-ThDP + Glyceraldehyde 3-phosphate | cytosol | - | WP_002785342.1 | -
Transketolase | alpha-D-Ribose 5-phosphate + D-xylulose 5-phosphate(2-) <=> Glyceraldehyde 3-phosphate + Sedoheptulose 7-phosphate | cytosol | 2.2.1.1 | 887314.3.534_42.peg | -
Phosphoribosylpyrophosphate Synthetase | ATP + alpha-D-Ribose 5-phosphate <=> AMP + proton + 5-Phospho-alpha-D-ribose 1-diphosphate | cytosol | 2.7.6.1 | CCO100_RS02140 or FOC43_RS02890 | -
Ribose-5-Phosphate Isomerase | alpha-D-Ribose 5-phosphate <=> D-ribulose 5-phosphate(2-) | cytosol | 5.3.1.6 | 887314.3.1348_40.peg | -
Ribulose 5-Phosphate 3-Epimerase | D-ribulose 5-phosphate(2-) <=> D-xylulose 5-phosphate(2-) | cytosol | 5.1.3.1 | WP_002780762.1 or CCO100_RS04790 | -

Genes: CCO100_RS03810, CCO100_RS02140, FOC43_RS02890, WP_002780762.1, CCO100_RS04790, 887314.3.1348_40.peg, 887314.3.144_41.peg, WP_002785342.1, 887314.3.534_42.peg

Subsystem: Pentose phosphate pathway